1472761.0 (lanl/friendlyNets): Phenylalanine, tyrosine and tryptophan biosynthesis
Organism: Enorma massiliensis
12 reactions and 10 genes.
The model file names no subsystems; reactions are grouped by the subsystem or pathway that their identifiers have in BiGG, VMH, KEGG or MetaCyc, so a group may be only a fragment of its pathway.

1. L-arogenate:NADP+ oxidoreductase (rxn00526_c0), EC 1.3.1.78, 1.3.1.79
   Pretyrosine + NADP → L-Tyrosine + NADPH + CO2  (cytosol)
   Genes: WP_087185738.1

2. ATP:shikimate 3-phosphotransferase (rxn01739_c0), EC 2.7.1.71
   Shikimate + ATP → 3-phosphoshikimate + ADP + H+  (cytosol)
   Genes: WP_087185550.1

3. Phosphoenolpyruvate:3-phosphoshikimate 5-O-(1-carboxyvinyl)-transferase (rxn02476_c0), EC 2.5.1.19
   Phosphoenolpyruvate + 3-phosphoshikimate ⇌ Phosphate + 5-O--1-Carboxyvinyl-3-phosphoshikimate  (cytosol)
   Genes: WP_087185562.1

4. 5-O-(1-Carboxyvinyl)-3-phosphoshikimate phosphate-lyase (chorismate-forming) (rxn01255_c0), EC 4.2.3.5
   5-O--1-Carboxyvinyl-3-phosphoshikimate → Phosphate + Chorismate  (cytosol)
   Genes: WP_087185561.1

5. Chorismate pyruvatemutase (rxn01256_c0), EC 5.4.99.5
   Chorismate → Prephenate  (cytosol)
   Genes: WP_087185560.1 or WP_087185560.1

6. Prephenate:NAD+ oxidoreductase(decarboxylating) (rxn01268_c0), EC 1.3.1.12
   Prephenate + NAD → p-hydroxyphenylpyruvate + NADH + CO2  (cytosol)
   Genes: WP_087185562.1

7. prephenate hydro-lyase (decarboxylating; phenylpyruvate-forming) (rxn01000_c0), EC 4.2.1.51, 4.2.1.91
   H+ + Prephenate → Phenylpyruvate + H2O + CO2  (cytosol)
   Genes: WP_087185560.1 or WP_087185560.1

8. Shikimate:NADP+ 3-oxidoreductase (rxn01740_c0), EC 1.1.1.25, 1.1.1.282
   NADP + Shikimate ⇌ 3-Dehydroshikimate + NADPH + H+  (cytosol)
   Genes: WP_087185559.1

9. Phosphoenolpyruvate:D-erythrose-4-phosphate C-(1-carboxyvinyl)transferase (phosphate hydrolysing, 2-carboxy-2-oxoethyl-forming) (rxn01332_c0), EC 2.5.1.54, 4.1.2.15
   H2O + Phosphoenolpyruvate + D-Erythrose4-phosphate → Phosphate + DAHP  (cytosol)
   Genes: WP_022348721.1 and WP_087185564.1

10. 2-Dehydro-3-deoxy-D-arabino-heptonate 7-phosphate phosphate-lyase (cyclyzing) (rxn02212_c0), EC 4.2.3.4
   DAHP → 5-Dehydroquinate + Phosphate  (cytosol)
   Genes: WP_087185563.1

11. 3-Dehydroquinate hydro-lyase (rxn02213_c0), EC 4.2.1.10
   5-Dehydroquinate → H2O + 3-Dehydroshikimate  (cytosol)
   Genes: WP_087185558.1

12. L-arogenate:NAD+ oxidoreductase (rxn00525_c0), EC 1.3.1.43, 1.3.1.79
   NAD + Pretyrosine → NADH + CO2 + L-Tyrosine  (cytosol)
   Genes: WP_087185738.1

Genes: WP_087185738.1, WP_087185550.1, WP_087185562.1, WP_087185563.1, WP_087185560.1, WP_087185559.1, WP_087185561.1, WP_087185558.1, WP_022348721.1, WP_087185564.1